Path2Models BMID000000142033: Aminoacyl-tRNA biosynthesis
Organism: Lactobacillus delbrueckii subsp. bulgaricus (strain ATCC 11842 / DSM 20081)
24 reactions and 26 genes.
The model assigns no subsystems; reactions are grouped by the KEGG pathway of their KEGG reaction, so a group may be only a fragment of its pathway. Arrows are two-way because the pipeline did not curate directions.

1. 10-Formyltetrahydrofolate:L-methionyl-tRNA N-formyltransferase (MNXR55425_i), EC 2.1.2.9
   (6S)-5,6,7,8-tetrahydrofolate + N-formylmethionyl-tRNA(fMet) ⇌ 10-formyltetrahydrofolate(2-) + Met-tRNA(Met)  (intracellular)
   Genes: Ldb1412

2. L-Methionine:tRNAMet ligase (AMP-forming) (MNXR48613_i), EC 6.1.1.10
   H(+) + diphosphate(3-) + AMP + Met-tRNA(Met) ⇌ ATP + L-methionine zwitterion + tRNA(Met)  (intracellular)
   Genes: Ldb0342

3. L-Cysteine:tRNA(Cys) ligase (AMP-forming) (MNXR55176_i), EC 6.1.1.16
   H(+) + ATP + L-cysteine zwitterion + tRNA(Cys) ⇌ diphosphate(3-) + AMP + L-cysteinyl-tRNA(Cys)  (intracellular)
   Genes: Ldb1680

4. L-Isoleucine:tRNA(Ile) ligase (AMP-forming) (MNXR48610_i), EC 6.1.1.5
   H(+) + diphosphate(3-) + AMP + L-isoleucyl-tRNA(Ile) ⇌ L-isoleucine zwitterion + ATP + tRNA(Ile)  (intracellular)
   Genes: Ldb0748

5. L-Asparagine:tRNA(Asn) ligase (AMP-forming) (MNXR48605_i), EC 6.1.1.22
   H(+) + diphosphate(3-) + AMP + Asn-tRNA(Asn) ⇌ L-asparagine zwitterion + ATP + tRNA(Asn)  (intracellular)
   Genes: Ldb1004 or Ldb1195

6. L-Histidine:tRNA(His) ligase (AMP-forming) (MNXR48609_i), EC 6.1.1.21
   H(+) + diphosphate(3-) + AMP + L-histidyl-tRNA(His) ⇌ L-histidine zwitterion + ATP + tRNA(His)  (intracellular)
   Genes: Ldb0888

7. L-Phenylalanine:tRNA(Ala) ligase (AMP-forming) (MNXR48614_i), EC 6.1.1.20
   H(+) + diphosphate(3-) + AMP + L-phenylalanyl-tRNA(Phe) ⇌ ATP + tRNA(Phe) + L-phenylalanine  (intracellular)
   Genes: Ldb1486 or Ldb1487

8. L-Arginine:tRNA(Arg) ligase (AMP-forming) (MNXR48603_i), EC 6.1.1.19
   2 H(+) + diphosphate(3-) + AMP + Arg-tRNA(Arg) ⇌ ATP + L-argininium(1+) + tRNA(Arg)  (intracellular)
   Genes: Ldb0809

9. glycine:tRNA(Gly) ligase (AMP-forming) (MNXR48608_i), EC 6.1.1.14
   H(+) + diphosphate(3-) + AMP + glycyl-tRNA(Gly) ⇌ glycine + ATP + tRNA(Gly)  (intracellular)
   Genes: Ldb1248 or Ldb1249

10. L-Aspartate:tRNA(Asp) ligase (AMP-forming) (MNXR55086_i), EC 6.1.1.12, 6.1.1.23
   ATP + L-aspartate(1-) + tRNA(Asp) ⇌ diphosphate(3-) + AMP + L-aspartyl-tRNA(Asn)  (intracellular)
   Genes: Ldb0889

11. Asp-tRNA(Asn):L-glutamine amido-ligase (ADP-forming) (MNXR36000_i), EC 6.3.5.6
   H2O + ATP + L-glutamine zwitterion + L-aspartyl-tRNA(Asn) ⇌ 2 H(+) + ADP + L-glutamate + Asn-tRNA(Asn) + phosphate  (intracellular)
   Genes: Ldb0468 or Ldb0469 or Ldb0470

12. Glu-tRNA(Gln):L-glutamine amido-ligase(ADP-forming) (MNXR59559_i), EC 6.3.5.7
   H2O + ATP + L-glutamine zwitterion + L-glutamyl-tRNA(Glu) ⇌ 2 H(+) + ADP + L-glutamate + Gln-tRNA(Gln) + phosphate  (intracellular)
   Genes: Ldb0468 or Ldb0469 or Ldb0470

13. L-Glutamate:tRNA(Gln) ligase (AMP-forming) (MNXR59509_i), EC 6.1.1.24
   H(+) + ATP + tRNA(Gln) + L-glutamate ⇌ diphosphate(3-) + AMP + L-glutamyl-tRNA(Glu)  (intracellular)
   Genes: Ldb1685

14. L-glutamate:tRNA(Glu) ligase (AMP-forming) (MNXR48752_i), EC 6.1.1.17, 6.1.1.24
   ATP + L-glutamate + tRNA(Glu) ⇌ diphosphate(3-) + AMP + L-glutamyl-tRNA(Glu)  (intracellular)
   Genes: Ldb1685

15. L-Serine:tRNA(Ser) ligase (AMP-forming) (MNXR48615_i), EC 6.1.1.11
   H(+) + diphosphate(3-) + AMP + L-seryl-tRNA(Ser) ⇌ ATP + L-serine + tRNA(Ser)  (intracellular)
   Genes: Ldb1882

16. L-serine:tRNASec ligase (AMP-forming) (MNXR60695_i), EC 6.1.1.11
   H(+) + ATP + L-serine + tRNA(Sec) ⇌ diphosphate(3-) + AMP + L-seryl-tRNA(Sec)  (intracellular)
   Genes: Ldb1882

17. L-Valine:tRNAVal ligase (AMP-forming) (MNXR50045_i), EC 6.1.1.9
   H(+) + diphosphate(3-) + AMP + L-valyl-tRNA(Val) ⇌ L-valine zwitterion + ATP + tRNA(Val)  (intracellular)
   Genes: Ldb0727

18. L-Alanine:tRNA(Ala) ligase (AMP-forming) (MNXR39686_i), EC 6.1.1.7
   H(+) + diphosphate(3-) + AMP + Ala-tRNA(Ala) ⇌ ATP + L-alanine zwitterion + tRNA(Ala)  (intracellular)
   Genes: Ldb1607

19. L-Lysine:tRNALys ligase (AMP-forming) (MNXR55679_i), EC 6.1.1.6
   H(+) + ATP + L-lysinium(1+) + MNXM95609 ⇌ diphosphate(3-) + AMP + L-lysyl-tRNA(Lys)  (intracellular)
   Genes: Ldb0373

20. L-Leucine:tRNA(Leu) ligase (AMP-forming) (MNXR48611_i), EC 6.1.1.4
   H(+) + diphosphate(3-) + AMP + Leu-tRNA(Leu) ⇌ L-leucine zwitterion + ATP + tRNA(Leu)  (intracellular)
   Genes: Ldb1570

21. L-Threonine:tRNA(Thr) ligase (AMP-forming) (MNXR48616_i), EC 6.1.1.3
   H(+) + diphosphate(3-) + AMP + L-threonyl-tRNA(Thr) ⇌ L-threonine zwitterion + ATP + tRNA(Thr)  (intracellular)
   Genes: Ldb1506

22. L-Tryptophan -tRNA(Trp) ligase (AMP-forming) (MNXR48617_i), EC 6.1.1.2
   H(+) + diphosphate(3-) + AMP + L-tryptophyl-tRNA(Trp) ⇌ ATP + tRNA(Trp) + L-tryptophan zwitterion  (intracellular)
   Genes: Ldb0338

23. L-Tyrosine:tRNA(Tyr) ligase (AMP-forming) (MNXR39679_i), EC 6.1.1.1
   H(+) + diphosphate(3-) + AMP + L-tyrosyl-tRNA(Tyr) ⇌ ATP + L-tyrosine zwitterion + tRNA(Tyr)  (intracellular)
   Genes: Ldb0256

24. L-proline:tRNA(Pro) ligase (AMP-forming) (MNXR39691_i), EC 6.1.1.15
   H(+) + diphosphate(3-) + AMP + L-prolyl-tRNA(Pro) ⇌ L-proline + ATP + tRNA(Pro)  (intracellular)
   Genes: Ldb1338

Genes: Ldb1412, Ldb0748, Ldb1004, Ldb1195, Ldb0888, Ldb1486, Ldb1487, Ldb0809, Ldb1680, Ldb1248, Ldb1249, Ldb0889, Ldb1882, Ldb0342, Ldb0727, Ldb1607, Ldb0373, Ldb1570, Ldb1506, Ldb0338, Ldb0256, Ldb1338, Ldb0468, Ldb0469, Ldb0470, Ldb1685